Propanoate metabolism in an organism or community that the file does not name
Subsystem of SRR9220793.asm1 (Gibbons-Lab/2021_microbiome_course_data), a genome-scale metabolic model of an organism or community that the file does not name. It holds 6 reactions and 4 genes.
The model file names no subsystems; reactions are grouped by the subsystem or pathway that their identifiers have in BiGG, VMH, KEGG or MetaCyc, so a group may be only a fragment of its pathway.

- ATP + CoA + Propionate (n-C3:0) => AMP + Propanoyl-CoA + Diphosphate in the cytosol. Acetyl-CoA synthase (propionate) (EC 6.2.1.17), encoded by k141_265_74 or k141_46_135.
- CoA + Propionyladenylate <=> AMP + Propanoyl-CoA in the cytosol. PACPT_1, encoded by k141_46_135.
- ATP + Bicarbonate + Propanoyl-CoA => ADP + H+ + (S)-Methylmalonyl-CoA + Phosphate in the cytosol. Propionyl-CoA carboxylase (EC 6.4.1.3), encoded by k141_106_131.
- FAD + Propanoyl-CoA <=> FADH2 + Propenoyl-CoA in the cytosol. PPNDH2, encoded by k141_114_12.
- ATP + Propionate (n-C3:0) <=> Propionyladenylate + Diphosphate in the cytosol. APAT_1, encoded by k141_46_135.
- CoA + (S)-Methylmalonate semialdehyde + NAD+ => CO2 + NADH + Propanoyl-CoA in the cytosol. (S)-Methylmalonate semialdehyde:NAD+ oxidoreductase (CoA-propanoylating) (EC 1.2.1.27), encoded by k141_114_12.